A KEGG organism pathway
Organism: Streptomyces sp. RLB1-33 (Prokaryotes > Bacteria > Actinomycetota > Streptomyces)
Projected from a reference pathway through KEGG orthologs, so not all of it need apply to this organism.

Reactions:
- UDP-glucose => UDP-glucuronate. UDP-glucose + H2O + 2 NAD+ <=> UDP-glucuronate + 2 NADH + 2 H+ (R00286, EC 1.1.1.22). Catalysed by UDPglucose 6-dehydrogenase: HEP84_22070, HEP84_30680.
- L-Gulonate <=> L-Gulono-1,4-lactone. L-Gulono-1,4-lactone + H2O <=> L-Gulonate (R02933, EC 3.1.1.17). Catalysed by gluconolactonase: HEP84_23400.
- L-Galactose => L-Galactono-1,4-lactone. L-Galactose + NAD+ <=> L-Galactono-1,4-lactone + NADH + H+ (R07675, EC 1.1.1.122). Catalysed by D-threo-aldose 1-dehydrogenase: HEP84_00510, HEP84_44725, HEP84_47550, HEP84_51270.
- D-Glucuronolactone <=> D-Glucarate. D-Glucuronolactone + NAD+ + 2 H2O <=> D-Glucarate + NADH + H+ (R02957, EC 1.2.1.3). Catalysed by aldehyde dehydrogenase (NAD+): HEP84_04145, HEP84_07010, HEP84_13930, HEP84_17720, HEP84_28855, HEP84_31870.
- D-Glucarate <=> 5-Dehydro-4-deoxy-D-glucarate. D-Glucarate <=> 5-Dehydro-4-deoxy-D-glucarate + H2O (R02752, EC 4.2.1.40). Catalysed by glucarate dehydratase: HEP84_03205, HEP84_46835.
- 5-Dehydro-4-deoxy-D-glucarate <=> 2,5-Dioxopentanoate. 5-Dehydro-4-deoxy-D-glucarate <=> 2,5-Dioxopentanoate + H2O + CO2 (R02279, EC 4.2.1.41). Catalysed by 5-dehydro-4-deoxyglucarate dehydratase: HEP84_03195.
- 2,5-Dioxopentanoate <=> 2-Oxoglutarate. 2,5-Dioxopentanoate + NADP+ + H2O <=> 2-Oxoglutarate + NADPH + H+ (R00264, EC 1.2.1.3). Catalysed by aldehyde dehydrogenase (NAD+): HEP84_04145, HEP84_07010, HEP84_13930, HEP84_17720, HEP84_28855, HEP84_31870.
- D-Glucarate <=> 2-Dehydro-3-deoxy-D-glucarate. D-Glucarate <=> 2-Dehydro-3-deoxy-D-glucarate + H2O (R08056, EC 4.2.1.40). Catalysed by glucarate dehydratase: HEP84_03205, HEP84_46835.
- D-Galacturonate => D-Galactaro-1,5-lactone. D-Galacturonate + NAD+ <=> D-Galactaro-1,5-lactone + NADH + H+ (R10841, EC 1.1.1.203). Catalysed by uronate dehydrogenase: HEP84_15135.

Name of this pathway: Ascorbate and aldarate metabolism - Streptomyces sp. RLB1-33
KEGG pathway strl00053
Class: Metabolism > Carbohydrate metabolism
